Beta oxidation of phytanic acid (peroxisomal) in Homo sapiens
Subsystem of blankName (QuantitativeBiology/ai-hackathon-humangem), a genome-scale metabolic model of Homo sapiens. It holds 20 reactions and 13 genes.

1. Phytanate:CoA ligase (AMP-forming) (MAR03480), EC 6.2.1.24, 6.2.1.3
   ATP + CoA + (3R)-phytanic acid => AMP + (3R)-phytanoyl-CoA + PPi  (cytosol)
   Genes: SLC27A2
   Evidence: PMID 11356164, 11356164
   Rhea 21380; KEGG R03631; MetaNetX MNXR103785, MNXR108311

2. Phytanate:CoA ligase (AMP-forming) (MAR03482), EC 6.2.1.24
   ATP + CoA + (3R)-phytanic acid => AMP + (3R)-phytanoyl-CoA + PPi  (peroxisome)
   Genes: SLC27A2
   Evidence: PMID 11356164, 11356164, 10198260, 11591435
   Rhea 21380; KEGG R03631; MetaNetX MNXR108311, MNXR99186

3. phytanoyl-CoA, 2-oxoglutarate:oxygen oxidoreductase (2-hydroxylating) (MAR03484), EC 1.14.11.18
   AKG + O2 + (3R)-phytanoyl-CoA => (3R)-2-hydroxyphytanoyl-CoA + CO2 + succinate  (peroxisome)
   Genes: PHYH
   Evidence: PMID 8954107, 8954107, 16186124, 11555634
   Rhea 16065; KEGG R05722; MetaNetX MNXR109782

4. MAR03486, EC 4.1.-.-
   (3R)-2-hydroxyphytanoyl-CoA => formyl-CoA + (2R)-pristanal  (peroxisome)
   Genes: HACL1
   Evidence: PMID 10468558, 10468558, 9166898
   Rhea 25356, 25355; MetaNetX MNXR118525

5. MAR03488, EC 1.14.11.18
   H2O + NAD+ + (2R)-pristanal => (2R)-pristanic acid + 2 H+ + NADH  (peroxisome)
   Genes: PHYH
   Evidence: PMID 9662422, 9662422, 11356164, 11356164
   MetaNetX MNXR95747

6. MAR03493, EC 6.2.1.-
   (2R)-pristanic acid + ATP + CoA => (2R)-pristanoyl-CoA + AMP + PPi  (peroxisome)
   Genes: SLC27A2
   Evidence: PMID 11356164, 11356164, 10198260
   Rhea 47265, 47264; MetaNetX MNXR103786, MNXR123753

7. MAR03491, EC 5.1.99.4
   (2R)-pristanoyl-CoA <=> (2S)-pristanoyl-CoA  (peroxisome)
   Genes: AMACR
   Evidence: PMID 11060344, 11060359, 7649182
   Rhea 40450, 40447; MetaNetX MNXR124916

8. MAR03498, EC 1.3.3.6
   (2S)-pristanoyl-CoA + FAD => FADH2 + trans-2,3-dehydropristanoyl-CoA  (peroxisome)
   Genes: ACOX3 or ACOX1
   Evidence: PMID 11356164, 9271077, 11356164, 8387517, 8943006, 15599942
   Rhea 40460, 40459; MetaNetX MNXR124340

9. MAR03501, EC 4.2.1.17
   H2O + trans-2,3-dehydropristanoyl-CoA => 3-hydroxypristanoyl-CoA  (peroxisome)
   Genes: HADHA and EHHADH and ECI1 and ECI2
   Evidence: PMID 11060359, 16385454, 8902629, 9089413
   MetaNetX MNXR124341

10. MAR03503, EC 1.1.1.35, 1.1.1.211
   3-hydroxypristanoyl-CoA + NAD+ => 3-ketopristanoyl-CoA + H+ + NADH  (peroxisome)
   Genes: ACAA1 and EHHADH and HSD17B4
   Evidence: PMID 11060359, 16385454, 8902629, 9089413

11. 4,8,12-trimethyltridecanoyl-CoA:propanoyl-CoA C2-4,8,12-trimethyltridecanoyltransferase (MAR03505), EC 2.3.1.154
   3-ketopristanoyl-CoA + CoA => 4,8,12-trimethyltridecanoyl-CoA + propanoyl-CoA  (peroxisome)
   Genes: ACAA1 and MYO5B
   Evidence: PMID 10706581, 16685654
   Rhea 10408; KEGG R05330; MetaNetX MNXR109488

12. MAR03506, EC 1.3.3.6
   4,8,12-trimethyltridecanoyl-CoA + FAD => (4R,8R,12R)-trimethyl-(2E)-tridecenoyl-CoA + FADH2  (peroxisome)
   Genes: ACOX3 or ACOX1
   Evidence: PMID 11356164, 9271077, 11356164, 9271077, 9469587

13. MAR03508, EC 4.2.1.17
   (4R,8R,12R)-trimethyl-(2E)-tridecenoyl-CoA + H2O => 3(R)-hydroxy-(4R,8R,12R)-trimethyl-tridecanoyl-CoA  (peroxisome)
   Genes: HADHA and EHHADH and ECI1 and ECI2
   Evidence: PMID 11060359, 11060359

14. MAR03509, EC 1.1.1.35, 1.1.1.211
   3(R)-hydroxy-(4R,8R,12R)-trimethyl-tridecanoyl-CoA + NAD+ => 3-oxo-(4R,8R,12R)-trimethyl-tridecanoyl-CoA + H+ + NADH  (peroxisome)
   Genes: ACAA1 and EHHADH and HSD17B4
   Evidence: PMID 11060359, 11060359

15. MAR03510, EC 2.3.1.16
   3-oxo-(4R,8R,12R)-trimethyl-tridecanoyl-CoA + CoA => (2R,6R,10R)-trimethyl-hendecanoyl-CoA + acetyl-CoA  (peroxisome)
   Genes: ACAA1 and MYO5B
   Evidence: PMID 11060359, 11060359

16. MAR03511, EC 5.1.99.4
   (2R,6R,10R)-trimethyl-hendecanoyl-CoA => (2S,6R,10R)-trimethyl-hendecanoyl-CoA  (peroxisome)
   Genes: AMACR
   Evidence: PMID 11060359, 11060359

17. MAR03512, EC 1.3.3.6
   (2S,6R,10R)-trimethyl-hendecanoyl-CoA + FAD => (2S,6R,10R)-trimethyl-(2E)-hendecenoyl-CoA + FADH2  (peroxisome)
   Genes: ACOX3 or ACOX1
   Evidence: PMID 11356164, 9271077, 11356164, 9271077

18. MAR03513, EC 4.2.1.17
   (2S,6R,10R)-trimethyl-(2E)-hendecenoyl-CoA + H2O => 3(R)-hydroxy-(2S,6R,10)-trimethyl-hendecanoyl-CoA  (peroxisome)
   Genes: HADHA and EHHADH and ECI1 and ECI2
   Evidence: PMID 11060359, 11060359

19. MAR03514, EC 1.1.1.35, 1.1.1.211
   3(R)-hydroxy-(2S,6R,10)-trimethyl-hendecanoyl-CoA + NAD+ => 3-oxo-(2S,6R,10R)-trimethyl-hendecanoyl-CoA + H+ + NADH  (peroxisome)
   Genes: ACAA1 and EHHADH and HSD17B4
   Evidence: PMID 11060359, 11060359

20. MAR03515, EC 2.3.1.154
   3-oxo-(2S,6R,10R)-trimethyl-hendecanoyl-CoA + CoA => 4(R),8-dimethyl-nonanoyl-CoA + propanoyl-CoA  (peroxisome)
   Genes: ACAA1 and MYO5B
   Evidence: PMID 11060359, 11060359